2-O-alpha-Mannosyl-D-glycerate Degradation (SMP0499833)

Organism: Bacteroides coprocola
Category: Metabolite Pathway / Metabolic
Propagated by homology from SMP0002108

Description
2-O-α-Mannosyl-D-glycerate (MG; also named as Alpha-Mannosylglycerate) is an organic compound that will affect the osmosis in hyperthermophilic archaea and bacteria. In E.coli, 2-O-α-mannosyl-D-glycerate PTS permease (mngA) import MG into cell, and then phosphorylate MG to 2-O-(6-phospho-α-mannosyl)-D-glycerate by phosphocarrier protein HPr. 2-O-(6-phospho-α-mannosyl)-D-glycerate is converted to glyceric acid as well as mannose 6-phosphate by alpha-mannosidase mngB. Finally, glyceric acid is catalyzed to 2-Phospho-D-glyceric acid with ATP as energy source by Glycerate kinase 2. E.coli can't use MG as osmotic stress protection, but it can use MG as a carbon source.